Vitamins and Cofactor Biosynthesis in an organism or community that the file does not name
Subsystem of SRR9205791.asm1 (Gibbons-Lab/2021_microbiome_course_data), a genome-scale metabolic model of an organism or community that the file does not name. It holds 5 reactions and 3 genes.
The model file names no subsystems; reactions are grouped by the subsystem or pathway that their identifiers have in BiGG, VMH, KEGG or MetaCyc, so a group may be only a fragment of its pathway.

1. Hydroxymethylpyrimidine kinase (CTP) (HMPK2)
   4-Amino-5-hydroxymethyl-2-methylpyrimidine + CTP => 4-Amino-2-methyl-5-phosphomethylpyrimidine + CDP + H+  (cytosol)
   Genes: k141_117_33

2. Hydroxymethylpyrimidine kinase (UTP) (HMPK3)
   4-Amino-5-hydroxymethyl-2-methylpyrimidine + UTP => 4-Amino-2-methyl-5-phosphomethylpyrimidine + H+ + UDP  (cytosol)
   Genes: k141_117_33

3. Hydroxymethylpyrimidine kinase (GTP) (HMPK4)
   4-Amino-5-hydroxymethyl-2-methylpyrimidine + GTP => 4-Amino-2-methyl-5-phosphomethylpyrimidine + GDP + H+  (cytosol)
   Genes: k141_117_33

4. 5,10-methylenetetrahydrofolate reductase (FADH2) (MTHFR), EC 1.7.99.5
   FADH2 + H+ + 5,10-Methylenetetrahydrofolate => 5-Methyltetrahydrofolate + FAD  (cytosol)
   Genes: k141_56_86

5. Phosphopantothenate-cysteine ligase (PPNCL), EC 6.3.2.5
   D-4'-Phosphopantothenate + CTP + L-Cysteine => N-((R)-4-Phosphopantothenoyl)-L-cysteine + CDP + H+ + Phosphate  (cytosol)
   Genes: k141_16_19